One subsystem of Gut microbiome atlas model msp_0076, a genome-scale metabolic model of Blautia wexlerae (metagenomic species pangenome msp_0076): 44 reactions.
The model file names no subsystems; reactions are grouped by the subsystem or pathway that their identifiers have in BiGG, VMH, KEGG or MetaCyc, so a group may be only a fragment of its pathway.

reaction | equation | compartment | EC | gene rule | PMID
Cytidine-5'-monophosphate phosphoribo(deoxyribo)hydrolase | H2O + CMP <-> ribose-5-phosphate + Cytosine | cytosol | 3.2.2.10 | - | -
Cytidine-5'-monophosphate phosphohydrolase | H2O + CMP -> Phosphate + H+ + Cytidine | cytosol | 3.1.3.5, 3.1.3.5 | - | -
ATP:cytidine 5'-phosphotransferase | ATP + Cytidine -> ADP + CMP | cytosol | 2.7.1.48 | - | -
UTP:cytidine 5'-phosphotransferase | UTP + Cytidine -> UDP + CMP | cytosol | 2.7.1.48 | - | -
GTP:cytidine 5'-phosphotransferase | GTP + Cytidine -> GDP + CMP | cytosol | 2.7.1.48 | - | -
ITP:cytidine 5'-phosphotransferase | ITP + Cytidine -> CMP + IDP | cytosol | 2.7.1.48 | - | -
Cytidine aminohydrolase | H2O + H+ + Cytidine -> NH3 + Uridine | cytosol | 3.5.4.5 | - | -
ATP:uridine 5'-phosphotransferase | ATP + Uridine -> ADP + UMP | cytosol | 2.7.1.48 | - | -
ATP:nucleoside-phosphate phosphotransferase | ATP + UMP <-> ADP + UDP | cytosol | 2.7.4.4, 2.7.4.14, 2.7.4.22, 2.7.4.- | - | -
Uridine 5'-monophosphate phosphohydrolase | H2O + UMP -> Phosphate + H+ + Uridine | cytosol | 3.1.3.5, 3.1.3.5 | - | -
UTP:uridine 5'-phosphotransferase | UTP + Uridine -> UDP + UMP | cytosol | 2.7.1.48 | - | -
Orotidine-5'-phosphate carboxy-lyase | H+ + Orotidylic acid <-> CO2 + UMP | cytosol | 4.1.1.23 | - | -
GTP:uridine 5'-phosphotransferase | GTP + Uridine -> GDP + UMP | cytosol | 2.7.1.48 | - | -
ITP:uridine 5'-phosphotransferase | ITP + Uridine -> IDP + UMP | cytosol | 2.7.1.48 | - | -
Uridine:orthophosphate ribosyltransferase | Phosphate + H+ + Uridine <-> Uracil + Ribose 1-phosphate | cytosol | 2.4.2.2, 2.4.2.3 | - | -
UMP:pyrophosphate phosphoribosyltransferase | Uracil + PRPP -> PPi + UMP | cytosol | 2.4.2.9 | - | -
deoxyuridine:orthophosphate 2-deoxy-D-ribosyltransferase | Phosphate + H+ + Deoxyuridine <-> Uracil + deoxyribose-1-phosphate | cytosol | 2.4.2.1, 2.4.2.4, 2.4.2.23, 2.4.2.2 | - | -
dGTP:uridine 5'-phosphotransferase | dGTP + Uridine -> UMP + dGDP | cytosol | 2.7.1.48 | - | -
dUTP:uridine 5'-phosphotransferase | Uridine + dUTP -> UMP + dUDP | cytosol | 2.7.1.48 | - | -
dGTP:cytidine 5'-phosphotransferase | dGTP + Cytidine -> CMP + dGDP | cytosol | 2.7.1.48 | - | -
dUTP:cytidine 5'-phosphotransferase | dUTP + Cytidine -> CMP + dUDP | cytosol | 2.7.1.48 | - | -
ATP:CMP phosphotransferase | ATP + CMP <-> ADP + CDP | cytosol | 2.7.4.14 | - | -
Carbon-dioxide:L-glutamine amido-ligase (ADP-forming, | H2O + 2 ATP + L-Glutamine + H2CO3 -> 2 ADP + Phosphate + L-Glutamate + H+ + Carbamoylphosphate | cytosol | 6.3.5.5 | - | -
Carbamoyl-phosphate:L-aspartate carbamoyltransferase | L-Aspartate + Carbamoylphosphate -> Phosphate + 2 H+ + N-Carbamoyl-L-aspartate | cytosol | 2.1.3.2 | - | -
(S)-Dihydroorotate amidohydrolase | H2O + S-Dihydroorotate <-> H+ + N-Carbamoyl-L-aspartate | cytosol | 3.5.2.3 | - | -
P1,P4-Bis(5'-nucleosyl)-tetraphosphate nucleotidohydrolase | H2O + UppppU -> UTP + UMP | cytosol | 3.6.1.17 | - | -
UTP:ammonia ligase(ADP-forming) | ATP + NH3 + UTP <-> ADP + Phosphate + CTP + 2 H+ | cytosol | 6.3.4.2 | - | -
CTP aminohydrolase | H2O + CTP + H+ -> NH3 + UTP | cytosol | 3.5.4.13 | - | -
UTP:ammonia ligase(ADP-forming) | H2O + ATP + L-Glutamine + UTP -> ADP + Phosphate + L-Glutamate + CTP + 2 H+ | cytosol | 6.3.4.2 | - | -
Ribonucleotide reductase: UTP | UTP + trdrd -> H2O + dUTP + trdox | cytosol | 1.17.4.2 | - | -
dUTP nucleotidohydrolase | H2O + dUTP -> PPi + dUMP | cytosol | 3.6.1.19, 3.6.1.23 | - | -
5'-nucleotidase (dUMP) | H2O + dUMP -> Phosphate + H+ + Deoxyuridine | cytosol | 3.1.3.5, 3.1.3.5 | - | -
ATP:deoxyuridine 5'-phosphotransferase | ATP + Deoxyuridine -> ADP + dUMP | cytosol | 2.7.1.21 | - | -
(S)-Dihydroorotate:(acceptor) oxidoreductase | NADH + H+ + Orotate -> NAD + S-Dihydroorotate | cytosol | 1.3.1.14, 1.3.99.11, 1.3.3.2 | - | -
Orotidine-5'-phosphate:pyrophosphate phosphoribosyltransferase | PRPP + Orotate -> PPi + Orotidylic acid | cytosol | 2.4.2.10 | - | -
ATP:dTMP phosphotransferase | ATP + dTMP <-> ADP + dTDP | cytosol | 2.7.4.12, 2.7.4.9 | - | -
5,6-Dihydrouracil amidohydrolase | H2O + Hydrouracil -> H+ + 3-Ureidopropanoate | cytosol | 3.5.2.2 | - | -
Deoxycytidine aminohydrolase | H2O + H+ + Deoxycytidine -> NH3 + Deoxyuridine | cytosol | 3.5.4.14, 3.5.4.5 | - | -
5,6-Dihydrothymine amidohydrolase | H2O + Dihydrothymine -> H+ + 3-Ureidoisobutyrate | cytosol | 3.5.2.2 | - | -
2',3'-Cyclic UMP 3'-nucleotidohydrolase | H2O + 2',3'-Cyclic UMP -> 3'-UMP | cytosol | 3.1.4.16 | - | -
Uridine 3'-monophosphate phosphohydrolase | H2O + 3'-UMP -> Phosphate + H+ + Uridine | cytosol | 3.1.3.6 | - | -
2',3'-Cyclic CMP 3'-nucleotidohydrolase | H2O + 2',3'-Cyclic CMP -> 3'-CMP | cytosol | 3.1.4.16 | - | -
Cytidine 3'-phosphate phosphohydrolase | H2O + 3'-CMP -> Phosphate + H+ + Cytidine | cytosol | 3.1.3.6 | - | -
TRDR | NADP + trdrd -> NADPH + H+ + trdox | cytosol | 1.6.4.5, 1.8.1.9 | - | -

Subsystem: Pyrimidine metabolism